One subsystem of Lactobacillus rhamnosus ATCC 8530 (Tjmoutinho/Lactobacillus), a genome-scale metabolic model of Lacticaseibacillus rhamnosus ATCC 8530: 15 reactions and 16 genes.
The model file names no subsystems; reactions are grouped by the subsystem or pathway that their identifiers have in BiGG, VMH, KEGG or MetaCyc, so a group may be only a fragment of its pathway.

1. 5-Amino-2-oxopentanoate:2-oxoglutarate aminotransferase, EC 2.6.1.9
   2-Oxoglutarate + L-histidinol-phosphate ⇌ L-Glutamate + imidazole acetol-phosphate  (cytosol)
   Genes: 1088720_._3_._peg_._1371 or 1088720_._3_._peg_._1382

2. N-Formyl-L-glutamate amidohydrolase, EC 3.5.1.68
   H2O + N-Formyl-L-glutamate ⇌ L-Glutamate + Formate  (cytosol)
   Genes: 1088720_._3_._peg_._1504

3. N-Formimino-L-glutamate formiminohydrolase, EC 3.5.3.8
   L-Glutamate + Formamide → H2O + N-Formimino-L-glutamate  (cytosol)
   Genes: 1088720_._3_._peg_._1716

4. 5-Formiminotetrahydrofolate:L-glutamate N-formiminotransferase, EC 2.1.2.5
   L-Glutamate + 5-Formiminotetrahydrofolate ⇌ Tetrahydrofolate + N-Formimino-L-glutamate  (cytosol)
   Genes: 1088720_._3_._peg_._1581

5. N-Formyl-L-aspartate amidohydrolase, EC 3.5.1.15, 3.5.1.8
   H2O + N-Formyl-L-aspartate ⇌ L-Aspartate + Formate  (cytosol)
   Genes: 1088720_._3_._peg_._2766

6. 1-(5-phospho-D-ribosyl)-ATP:diphosphate phospho-alpha-D-ribosyl-transferase, EC 2.4.2.17
   ATP + PRPP → PPi + H+ + Phosphoribosyl-ATP  (cytosol)
   Genes: 1088720_._3_._peg_._1381

7. Phosphoribosyl-ATP pyrophosphohydrolase, EC 3.6.1.31
   H2O + Phosphoribosyl-ATP → PPi + 2 H+ + Phosphoribosyl-AMP  (cytosol)
   Genes: (1088720_._3_._peg_._1372 or 1088720_._3_._peg_._1373) and 1088720_._3_._peg_._1373

8. 1-(5-phospho-D-ribosyl)-AMP 1,6-hydrolase, EC 3.5.4.19
   H2O + Phosphoribosyl-AMP ⇌ phosphoribosylformiminoaicar-phosphate  (cytosol)
   Genes: (1088720_._3_._peg_._1372 or 1088720_._3_._peg_._1373) and 1088720_._3_._peg_._1373

9. N-(5'-Phospho-D-ribosylformimino)-5-amino-1- (5''-phospho-D-ribosyl)-4-imidazolecarboxamide ketol-isomerase, EC 5.3.1.16
   H+ + phosphoribosylformiminoaicar-phosphate ⇌ phosphoribulosylformimino-AICAR-phosphate  (cytosol)
   Genes: 1088720_._3_._peg_._1375

10. Imidazole-glycerol-3-phosphate synthase, EC 2.4.2.-, 4.1.3.-, 4.3.2.10
   L-Glutamine + phosphoribulosylformimino-AICAR-phosphate → L-Glutamate + 2 H+ + D-erythro-imidazol-glycerol-phosphate + AICAR  (cytosol)
   Genes: 1088720_._3_._peg_._1374

11. D-erythro-1-(Imidazol-4-yl)glycerol 3-phosphate hydro-lyase, EC 4.2.1.19
   D-erythro-imidazol-glycerol-phosphate → H2O + imidazole acetol-phosphate  (cytosol)
   Genes: 1088720_._3_._peg_._1377 or 1088720_._3_._peg_._2514

12. L-Histidinol-phosphate phosphohydrolase, EC 3.1.3.15
   H2O + L-histidinol-phosphate → Phosphate + L-Histidinol  (cytosol)
   Genes: 1088720_._3_._peg_._1155

13. L-Histidinol:NAD+ oxidoreductase, EC 1.1.1.23
   NAD + L-Histidinol ⇌ NADH + H+ + L-Histidinal  (cytosol)
   Genes: 1088720_._3_._peg_._1379 or 1088720_._3_._peg_._1379

14. L-Histidinal:NAD+ oxidoreductase, EC 1.1.1.23
   H2O + NAD + L-Histidinal → NADH + 2 H+ + L-Histidine  (cytosol)
   Genes: 1088720_._3_._peg_._1379 or 1088720_._3_._peg_._1379

15. beta-Alanyl-N(pai)-methyl-L-histidine hydrolase, EC 3.4.13.20, 3.4.13.5
   H2O + Anserine ⇌ beta-Alanine + 1-Methylhistidine  (cytosol)
   Genes: 1088720_._3_._peg_._775

Subsystem: Histidine metabolism